Fischerella-sp-NIES-3754 (paromita98/RECONSTRUCTION-OF-GENOME-SCALE-METABOLIC-MODEL): adenosylcobinamide-GDP biosynthesis from cobyrinate a,c-diamide
Organism: an organism or community that the file does not name
8 reactions and 2 genes.

- ATP + Cob(I)yrinate diamide <=> Triphosphate + Adenosyl cobyrinate diamide in the cytosol. ATP:cob(I)yrinic acid-a,c-diamide Cobeta-adenosyltransferase (EC 2.5.1.17), no gene assigned.
- ATP + Cobinamide <=> Triphosphate + Adenosyl cobinamide in the cytosol. ATP:cobinamide Cobeta-adenosyltransferase (EC 2.5.1.17), no gene assigned.
- ATP + Cbl <=> Triphosphate + Calomide in the cytosol. ATP:cob(I)alamin Co-beta-adenosyltransferase (EC 2.5.1.17), no gene assigned.
- 4 H2O + 4 ATP + 4 L-Glutamine + Adenosyl cobyrinate diamide => 4 Phosphate + 4 H+ + 4 ADP + 4 L-Glutamate + Adenosylcobyric acid in the cytosol. adenosylcobyric acid synthase (glutamine-hydrolysing) (EC 6.3.5.10), encoded by NZ_AP017305_1_4768476_4769948.
- ATP + Adenosylcobyric acid + (R)-1-Aminopropan-2-yl phosphate => Phosphate + H+ + ADP + Adenosyl cobinamide phosphate in the cytosol. adenosylcobyric acid:(R)-1-aminopropan-2-yl phosphate ligase (EC 6.3.1.10), encoded by NZ_AP017305_1_967437_968327. KEGG R06529; MetaNetX MNXR95439.
- GTP + Adenosyl cobinamide phosphate <=> PPi + Adenosylcobinamide-GDP in the cytosol. Adenosyl cobinamide phosphate guanyltransferase (EC 2.7.7.62), no gene assigned. KEGG R05222; MetaNetX MNXR95216.
- ATP + Adenosylcobyric acid + 1-Aminopropan-2-ol => Phosphate + H+ + ADP + Adenosyl cobinamide in the cytosol. adenosylcobyric acid:(R)-1-aminopropan-2-ol ligase (ADP-forming) (EC 6.3.1.10), encoded by NZ_AP017305_1_967437_968327. KEGG R07302; MetaNetX MNXR95438.
- H2O + ATP + Cbl => PPi + Phosphate + H+ + Calomide in the cytosol. cob(I)alamin adenosyltransferase (EC 2.5.1.17), no gene assigned.